Ubiquinone and other terpenoid-quinone biosynthesis in an organism or community that the file does not name
Subsystem of bin53.mdl (vicru93/Community-scale-metabolic-modelling-in-AD), a genome-scale metabolic model of an organism or community that the file does not name. It holds 10 reactions and 11 genes.
The model file names no subsystems; reactions are grouped by the subsystem or pathway that their identifiers have in BiGG, VMH, KEGG or MetaCyc, so a group may be only a fragment of its pathway.

1. L-Tyrosine:2-oxoglutarate aminotransferase, EC 2.6.1.57, 2.6.1.5, 2.6.1.9, 2.6.1.1
   2-Oxoglutarate + L-Tyrosine <=> L-Glutamate + p-hydroxyphenylpyruvate  (cytosol)
   Genes: bin53.fa_assembly.RAST.CDS.1262 and bin53.fa_assembly.RAST.CDS.1415_mRNA and bin53.fa_assembly.RAST.CDS.1302 and bin53.fa_assembly.RAST.CDS.1547 and bin53.fa_assembly.RAST.CDS.1734_mRNA and bin53.fa_assembly.RAST.CDS.1547_mRNA and bin53.fa_assembly.RAST.CDS.1734 and bin53.fa_assembly.RAST.CDS.1254_mRNA and bin53.fa_assembly.RAST.CDS.1254 and bin53.fa_assembly.RAST.CDS.1415 and bin53.fa_assembly.RAST.CDS.1302_mRNA

2. chorismate pyruvate-lyase (4-hydroxybenzoate-forming), EC 4.1.3.40
   Chorismate => 4-Hydroxybenzoate + Pyruvate  (cytosol)

3. all-trans-octaprenyl-diphosphate:4-hydroxybenzoate 3-octaprenyltransferase, EC 2.5.1.-, 2.5.1.39
   4-Hydroxybenzoate + Farnesylfarnesylgeraniol => 3-Octaprenyl-4-hydroxybenzoate + PPi + H+  (cytosol)

4. 3-octaprenyl-4-hydroxybenzoate carboxy-lyase, EC 4.1.1.-
   H+ + 3-Octaprenyl-4-hydroxybenzoate => CO2 + 2-Octaprenylphenol  (cytosol)

5. Chorismate hydroxymutase, EC 5.4.4.2, 5.4.99.6
   Chorismate => Isochorismate  (cytosol)

6. 2-succinyl-5-enolpyruvyl-6-hydroxy-3-cyclohexene-1-carboxylate synthase, EC 2.2.1.9
   2-Oxoglutarate + H+ + Isochorismate => CO2 + 2-Succinyl-5-enolpyruvyl-6-hydroxy-3-cyclohexene-1-carboxylate  (cytosol)

7. 2-succinyl-6-hydroxy-2,4-cyclohexadiene-1-carboxylate synthase, EC 4.2.99.20
   2-Succinyl-5-enolpyruvyl-6-hydroxy-3-cyclohexene-1-carboxylate => SHCHC + Pyruvate  (cytosol)

8. (1R,6R)-6-hydroxy-2-succinylcyclohexa-2,4-diene-1-carboxylate hydrolyase (2-succinylbenzoate-forming), EC 4.2.1.113
   SHCHC => H2O + Succinylbenzoate  (cytosol)

9. O-Succinylbenzoate:CoA ligase (AMP-forming), EC 6.2.1.26
   Succinylbenzoate + ATP + CoA => PPi + AMP + H+ + Succinylbenzoyl-CoA  (cytosol)

10. S-adenosyl-L-methionine:3-(all-trans-octaprenyl)benzene-1,2-diol 2-O-methyltransferase, EC 2.1.1.222
   S-Adenosyl-L-methionine + 2-Octaprenyl-6-hydroxyphenol => S-Adenosyl-homocysteine + H+ + 2-Octaprenyl-6-methoxyphenol  (cytosol)